# Lipoic acid metabolism - Staphylococcus epidermidis ATCC 12228
KEGG pathway sep00785
Organism: Staphylococcus epidermidis ATCC 12228 (Prokaryotes > Bacteria > Bacilli > Staphylococcus)
Projected from a reference pathway through KEGG orthologs, so not all of it need apply to this organism.
Class: Metabolism > Metabolism of cofactors and vitamins

[Pyruvate oxidation, pyruvate => acetyl-CoA (module M00307, complete in this genome)]
Step 1: Pyruvate + Thiamin diphosphate => 2-(alpha-Hydroxyethyl)thiamine diphosphate. Pyruvate + Thiamin diphosphate <=> 2-(alpha-Hydroxyethyl)thiamine diphosphate + CO2 (R00014, EC 1.2.4.1). Catalysed by pyruvate dehydrogenase E1 component subunit alpha: SE_0791; pyruvate dehydrogenase E1 component subunit beta: SE_0792.
Step 2: 2-(alpha-Hydroxyethyl)thiamine diphosphate + Enzyme N6-(lipoyl)lysine <=> [Dihydrolipoyllysine-residue acetyltransferase] S-acetyldihydrolipoyllysine + Thiamin diphosphate (R03270, EC 1.2.4.1). Catalysed by pyruvate dehydrogenase E1 component subunit alpha: SE_0791; pyruvate dehydrogenase E1 component subunit beta: SE_0792.
Step 3: [Dihydrolipoyllysine-residue acetyltransferase] S-acetyldihydrolipoyllysine => Acetyl-CoA + Enzyme N6-(dihydrolipoyl)lysine. Acetyl-CoA + Enzyme N6-(dihydrolipoyl)lysine <=> CoA + [Dihydrolipoyllysine-residue acetyltransferase] S-acetyldihydrolipoyllysine (R02569, EC 2.3.1.12). Catalysed by pyruvate dehydrogenase E2 component (dihydrolipoyllysine-residue acetyltransferase): SE_0256, SE_0793.
Alternative to steps 1-3: Pyruvate => Acetyl-CoA. Pyruvate + CoA + NAD+ <=> Acetyl-CoA + CO2 + NADH + H+ (R00209, EC 1.2.1.104). Catalysed by pyruvate dehydrogenase E1 component subunit alpha: SE_0791; pyruvate dehydrogenase E1 component subunit beta: SE_0792; dihydrolipoyl dehydrogenase: SE_1199, SE_0077, SE_0253, SE_0794; pyruvate dehydrogenase E2 component (dihydrolipoyllysine-residue acetyltransferase): SE_0256, SE_0793.
Step 4: Enzyme N6-(dihydrolipoyl)lysine <=> Enzyme N6-(lipoyl)lysine. Enzyme N6-(dihydrolipoyl)lysine + NAD+ <=> Enzyme N6-(lipoyl)lysine + NADH + H+ (R07618, EC 1.8.1.4). Catalysed by dihydrolipoyl dehydrogenase: SE_1199, SE_0077, SE_0253, SE_0794.

[Glycine cleavage system (module M00621, complete in this genome)]
Step 1: Glycine + Lipoylprotein <=> [Protein]-S8-aminomethyldihydrolipoyllysine + CO2 (R03425, EC 1.4.4.2). Catalysed by glycine cleavage system P protein (glycine dehydrogenase) subunit 1: SE_1221; glycine cleavage system P protein (glycine dehydrogenase) subunit 2: SE_1220.
Step 2: [Protein]-S8-aminomethyldihydrolipoyllysine + Tetrahydrofolate <=> Dihydrolipoylprotein + 5,10-Methylenetetrahydrofolate + Ammonia (R04125, EC 2.1.2.10). Catalysed by glycine cleavage system T protein (aminomethyltransferase): SE_1222.
Step 3: Dihydrolipoylprotein <=> Lipoylprotein. Dihydrolipoylprotein + NAD+ <=> Lipoylprotein + NADH + H+ (R03815, EC 1.8.1.4). Catalysed by dihydrolipoyl dehydrogenase: SE_1199, SE_0077, SE_0253, SE_0794.
Step 4: From the substrate of step 2: Glycine + Tetrahydrofolate => Ammonia + 5,10-Methylenetetrahydrofolate. Glycine + Tetrahydrofolate + NAD+ <=> 5,10-Methylenetetrahydrofolate + Ammonia + CO2 + NADH + H+ (R01221, EC 1.4.1.27). Catalysed by glycine cleavage system P protein (glycine dehydrogenase) subunit 1: SE_1221; glycine cleavage system P protein (glycine dehydrogenase) subunit 2: SE_1220; dihydrolipoyl dehydrogenase: SE_1199, SE_0077, SE_0253, SE_0794; glycine cleavage system T protein (aminomethyltransferase): SE_1222; glycine cleavage system H protein: SE_0596.

[Lipoic acid biosynthesis, animals and bacteria, octanoyl-ACP => dihydrolipoyl-H => dihydrolipoyl-E2 (module M00883, complete in this genome)]
Step 1: Octanoyl-[acp] => [Glycine cleavage system H]-N6-octanoyl-L-lysine. Octanoyl-[acp] + Glycine cleavage system H <=> [Glycine cleavage system H]-N6-octanoyl-L-lysine + Acyl-carrier protein (R12428, EC 2.3.1.181). Catalysed by lipoyl(octanoyl) transferase: SE_1217.
Step 2: [Glycine cleavage system H]-N6-octanoyl-L-lysine => Dihydrolipoylprotein. [Glycine cleavage system H]-N6-octanoyl-L-lysine + [Fe-S] cluster scaffold protein carrying a [4Fe-4S]2+ cluster + 2 S-Adenosyl-L-methionine + 2 Reduced [2Fe-2S] ferredoxin + 8 H+ <=> Dihydrolipoylprotein + [Fe-S] cluster scaffold protein + 2 Hydrogen sulfide + 4 Fe2+ + 2 L-Methionine + 2 5'-Deoxyadenosine + 2 Oxidized [2Fe-2S] ferredoxin (R12424, EC 2.8.1.8). Catalysed by lipoyl synthase: SE_0617.
Step 3: Dihydrolipoylprotein => Enzyme N6-(dihydrolipoyl)lysine. Dihydrolipoylprotein + Lipoyl-carrier protein E2 <=> Glycine cleavage system H + Enzyme N6-(dihydrolipoyl)lysine (R12432, EC 2.3.1.204). Catalysed by lipoyl-[GcvH]:protein N-lipoyltransferase: SE_0360.

[Further reactions]
[Lipoyl-carrier protein E2]-N6-octanoyl-L-lysine => Enzyme N6-(dihydrolipoyl)lysine. [Lipoyl-carrier protein E2]-N6-octanoyl-L-lysine + [Fe-S] cluster scaffold protein carrying a [4Fe-4S]2+ cluster + 2 S-Adenosyl-L-methionine + 2 Reduced [2Fe-2S] ferredoxin + 8 H+ <=> Enzyme N6-(dihydrolipoyl)lysine + [Fe-S] cluster scaffold protein + 2 Hydrogen sulfide + 4 Fe2+ + 2 L-Methionine + 2 5'-Deoxyadenosine + 2 Oxidized [2Fe-2S] ferredoxin (R12423, EC 2.8.1.8). Catalysed by lipoyl synthase: SE_0617.
Links Enzyme N6-(dihydrolipoyl)lysine + 2-Methylpropanoyl-CoA and [Dihydrolipoyllysine-residue (2-methylpropanoyl)transferase] S-(2-methylpropanoyl)dihydrolipoyllysine. 2-Methylpropanoyl-CoA + Enzyme N6-(dihydrolipoyl)lysine <=> CoA + [Dihydrolipoyllysine-residue (2-methylpropanoyl)transferase] S-(2-methylpropanoyl)dihydrolipoyllysine (R02662, EC 2.3.1.168). Catalysed by 2-oxoisovalerate dehydrogenase E2 component (dihydrolipoyl transacylase): SE_1196.
Links Enzyme N6-(dihydrolipoyl)lysine + (S)-2-Methylbutanoyl-CoA and [Dihydrolipoyllysine-residue (2-methylpropanoyl)transferase] S-(2-methylbutanoyl)dihydrolipoyllysine. (S)-2-Methylbutanoyl-CoA + Enzyme N6-(dihydrolipoyl)lysine <=> CoA + [Dihydrolipoyllysine-residue (2-methylpropanoyl)transferase] S-(2-methylbutanoyl)dihydrolipoyllysine (R03174, EC 2.3.1.168). Catalysed by 2-oxoisovalerate dehydrogenase E2 component (dihydrolipoyl transacylase): SE_1196.
Links Enzyme N6-(dihydrolipoyl)lysine + 3-Methylbutanoyl-CoA and [Dihydrolipoyllysine-residue (2-methylpropanoyl)transferase] S-(3-methylbutanoyl)dihydrolipoyllysine. 3-Methylbutanoyl-CoA + Enzyme N6-(dihydrolipoyl)lysine <=> CoA + [Dihydrolipoyllysine-residue (2-methylpropanoyl)transferase] S-(3-methylbutanoyl)dihydrolipoyllysine (R04097, EC 2.3.1.168). Catalysed by 2-oxoisovalerate dehydrogenase E2 component (dihydrolipoyl transacylase): SE_1196.
2-Oxoglutarate + Thiamin diphosphate => 3-Carboxy-1-hydroxypropyl-ThPP. 2-Oxoglutarate + Thiamin diphosphate <=> 3-Carboxy-1-hydroxypropyl-ThPP + CO2 (R00621, EC 1.2.4.2). Catalysed by 2-oxoglutarate dehydrogenase E1 component: SE_1097.
3-Carboxy-1-hydroxypropyl-ThPP + Enzyme N6-(lipoyl)lysine <=> [Dihydrolipoyllysine-residue succinyltransferase] S-succinyldihydrolipoyllysine + Thiamin diphosphate (R03316, EC 1.2.4.2). Catalysed by 2-oxoglutarate dehydrogenase E1 component: SE_1097.
Links Thiamin diphosphate + 3-Methyl-2-oxobutanoic acid and 2-Methyl-1-hydroxypropyl-ThPP. 3-Methyl-2-oxobutanoic acid + Thiamin diphosphate <=> 2-Methyl-1-hydroxypropyl-ThPP + CO2 (R07599, EC 1.2.4.4). Catalysed by 2-oxoisovalerate dehydrogenase E1 component subunit alpha: SE_1198; 2-oxoisovalerate dehydrogenase E1 component subunit beta: SE_1197.
Links 2-Methyl-1-hydroxypropyl-ThPP + Enzyme N6-(lipoyl)lysine and Thiamin diphosphate + [Dihydrolipoyllysine-residue (2-methylpropanoyl)transferase] S-(2-methylpropanoyl)dihydrolipoyllysine. 2-Methyl-1-hydroxypropyl-ThPP + Enzyme N6-(lipoyl)lysine <=> [Dihydrolipoyllysine-residue (2-methylpropanoyl)transferase] S-(2-methylpropanoyl)dihydrolipoyllysine + Thiamin diphosphate (R07600, EC 1.2.4.4). Catalysed by 2-oxoisovalerate dehydrogenase E1 component subunit alpha: SE_1198; 2-oxoisovalerate dehydrogenase E1 component subunit beta: SE_1197.
Links Thiamin diphosphate + 4-Methyl-2-oxopentanoate and 3-Methyl-1-hydroxybutyl-ThPP. 4-Methyl-2-oxopentanoate + Thiamin diphosphate <=> 3-Methyl-1-hydroxybutyl-ThPP + CO2 (R07601, EC 1.2.4.4). Catalysed by 2-oxoisovalerate dehydrogenase E1 component subunit alpha: SE_1198; 2-oxoisovalerate dehydrogenase E1 component subunit beta: SE_1197.
Links 3-Methyl-1-hydroxybutyl-ThPP + Enzyme N6-(lipoyl)lysine and Thiamin diphosphate + [Dihydrolipoyllysine-residue (2-methylpropanoyl)transferase] S-(3-methylbutanoyl)dihydrolipoyllysine. 3-Methyl-1-hydroxybutyl-ThPP + Enzyme N6-(lipoyl)lysine <=> [Dihydrolipoyllysine-residue (2-methylpropanoyl)transferase] S-(3-methylbutanoyl)dihydrolipoyllysine + Thiamin diphosphate (R07602, EC 1.2.4.4). Catalysed by 2-oxoisovalerate dehydrogenase E1 component subunit alpha: SE_1198; 2-oxoisovalerate dehydrogenase E1 component subunit beta: SE_1197.
Links Thiamin diphosphate + (S)-3-Methyl-2-oxopentanoic acid and 2-Methyl-1-hydroxybutyl-ThPP. (S)-3-Methyl-2-oxopentanoic acid + Thiamin diphosphate <=> 2-Methyl-1-hydroxybutyl-ThPP + CO2 (R07603, EC 1.2.4.4). Catalysed by 2-oxoisovalerate dehydrogenase E1 component subunit alpha: SE_1198; 2-oxoisovalerate dehydrogenase E1 component subunit beta: SE_1197.
Links 2-Methyl-1-hydroxybutyl-ThPP + Enzyme N6-(lipoyl)lysine and Thiamin diphosphate + [Dihydrolipoyllysine-residue (2-methylpropanoyl)transferase] S-(2-methylbutanoyl)dihydrolipoyllysine. 2-Methyl-1-hydroxybutyl-ThPP + Enzyme N6-(lipoyl)lysine <=> [Dihydrolipoyllysine-residue (2-methylpropanoyl)transferase] S-(2-methylbutanoyl)dihydrolipoyllysine + Thiamin diphosphate (R07604, EC 1.2.4.4). Catalysed by 2-oxoisovalerate dehydrogenase E1 component subunit alpha: SE_1198; 2-oxoisovalerate dehydrogenase E1 component subunit beta: SE_1197.
[Dihydrolipoyllysine-residue succinyltransferase] S-glutaryldihydrolipoyllysine => Enzyme N6-(dihydrolipoyl)lysine + Glutaryl-CoA. Glutaryl-CoA + Enzyme N6-(dihydrolipoyl)lysine <=> CoA + [Dihydrolipoyllysine-residue succinyltransferase] S-glutaryldihydrolipoyllysine (R02571, EC 2.3.1.61). Catalysed by 2-oxoglutarate dehydrogenase E2 component (dihydrolipoamide succinyltransferase): SE_1096.
[Dihydrolipoyllysine-residue succinyltransferase] S-succinyldihydrolipoyllysine => Succinyl-CoA + Enzyme N6-(dihydrolipoyl)lysine. Succinyl-CoA + Enzyme N6-(dihydrolipoyl)lysine <=> CoA + [Dihydrolipoyllysine-residue succinyltransferase] S-succinyldihydrolipoyllysine (R02570, EC 2.3.1.61). Catalysed by 2-oxoglutarate dehydrogenase E2 component (dihydrolipoamide succinyltransferase): SE_1096.
(R)-Lipoate => Lipoyl-AMP. ATP + (R)-Lipoate <=> Diphosphate + Lipoyl-AMP (R07770, EC 6.3.1.20). Catalysed by lipoate---protein ligase: SE_0728.
Octanoic acid => [Lipoyl-carrier protein E2]-N6-octanoyl-L-lysine. ATP + Octanoic acid + Lipoyl-carrier protein E2 <=> [Lipoyl-carrier protein E2]-N6-octanoyl-L-lysine + AMP + Diphosphate (R12429, EC 6.3.1.20). Catalysed by lipoate---protein ligase: SE_0728.
(R)-Lipoate => Lipoylprotein. ATP + (R)-Lipoate + Glycine cleavage system H <=> Lipoylprotein + AMP + Diphosphate (R12433, EC 6.3.1.20). Catalysed by lipoate---protein ligase: SE_0728.
Dihydrolipoate => Dihydrolipoyl-AMP. ATP + Dihydrolipoate <=> Dihydrolipoyl-AMP + Diphosphate (R12434). Catalysed by lipoate---protein ligase: SE_0728.
(R)-Lipoate => Enzyme N6-(lipoyl)lysine. ATP + (R)-Lipoate + Lipoyl-carrier protein E2 <=> Enzyme N6-(lipoyl)lysine + AMP + Diphosphate (R12449, EC 6.3.1.20). Catalysed by lipoate---protein ligase: SE_0728.

[Modules complete in this genome]
Glycine cleavage system (M00621)
Pyruvate oxidation, pyruvate => acetyl-CoA (M00307)
Lipoic acid biosynthesis, animals and bacteria, octanoyl-ACP => dihydrolipoyl-H => dihydrolipoyl-E2 (M00883)
